One subsystem of Path2Models BMID000000142513, a genome-scale metabolic model of Acinetobacter baumannii MDR-TJ: 7 reactions and 12 genes.
The model assigns no subsystems; reactions are grouped by the KEGG pathway of their KEGG reaction, so a group may be only a fragment of its pathway. Arrows are two-way because the pipeline did not curate directions.

1. L-Glutamine amidohydrolase, EC 1.4.1.13, 1.4.7.1, 3.5.1.2, 3.5.1.38, 4.3.3.6, 6.3.5.4, 6.3.5.5
   H2O + L-glutamine zwitterion ⇌ NH4(+) + L-glutamate  (intracellular)
   Genes: ABTJ_02849 or ABTJ_02205 or ABTJ_01164

2. L-glutamate:NAD+ oxidoreductase (deaminating), EC 1.4.1.2, 1.4.1.3, 1.4.1.4
   H2O + NAD(+) + L-glutamate ⇌ H(+) + NADH(2-) + NH4(+) + 2-oxoglutarate  (intracellular)
   Genes: ABTJ_00357 or ABTJ_02785 or ABTJ_00306 or ABTJ_00307 or ABTJ_00929

3. L-Glutamate:NADP+ oxidoreductase (deaminating), EC 1.4.1.13, 1.4.1.2, 1.4.1.3, 1.4.1.4
   H2O + NADP(+) + L-glutamate ⇌ H(+) + NH4(+) + 2-oxoglutarate + NADPH  (intracellular)
   Genes: ABTJ_00357 or ABTJ_02785 or ABTJ_00306 or ABTJ_00307 or ABTJ_00929

4. D-Glutamine amidohydrolase, EC 3.5.1.2, 3.5.1.35, 3.5.1.38
   NH4(+) + D-glutamate ⇌ D-glutamine + H2O  (intracellular)
   Genes: ABTJ_02205 or ABTJ_02849

5. glutamate racemase, EC 5.1.1.3
   L-glutamate ⇌ D-glutamate  (intracellular)
   Genes: ABTJ_00084 or ABTJ_03397

6. UDP-N-acetylmuramoyl-L-alanine:D-glutamate ligase(ADP-forming), EC 6.3.2.9
   H(+) + ADP + phosphate + UDP-N-acetylmuramoyl-L-alanyl-D-glutamate(4-) ⇌ UDP-N-acetylmuramoyl-L-alaninate(3-) + ATP + D-glutamate  (intracellular)
   Genes: ABTJ_03529

7. UDP-N-acetylmuramate:L-alanine ligase (ADP-forming), EC 6.3.2.8
   H(+) + UDP-N-acetylmuramoyl-L-alaninate(3-) + ADP + phosphate ⇌ ATP + L-alanine zwitterion + UDP-N-acetyl-alpha-D-muramate  (intracellular)
   Genes: ABTJ_00145

Genes: ABTJ_00357, ABTJ_02785, ABTJ_00306, ABTJ_00307, ABTJ_00929, ABTJ_02849, ABTJ_02205, ABTJ_01164, ABTJ_00145, ABTJ_03529, ABTJ_00084, ABTJ_03397

Subsystem: D-Glutamine and D-glutamate metabolism